Path2Models BMID000000142510: Aminoacyl-tRNA biosynthesis
Organism: Simiduia agarivorans (strain DSM 21679 / JCM 13881 / BCRC 17597 / SA1)
21 reactions and 23 genes.
The model assigns no subsystems; reactions are grouped by the KEGG pathway of their KEGG reaction, so a group may be only a fragment of its pathway. Arrows are two-way because the pipeline did not curate directions.

reaction | equation | compartment | EC | gene rule | PMID
MNXR55425_i: 10-Formyltetrahydrofolate:L-methionyl-tRNA N-formyltransferase | (6S)-5,6,7,8-tetrahydrofolate + N-formylmethionyl-tRNA(fMet) <=> 10-formyltetrahydrofolate(2-) + Met-tRNA(Met) | intracellular | 2.1.2.9 | M5M_12375 | -
MNXR48613_i: L-Methionine:tRNAMet ligase (AMP-forming) | H(+) + diphosphate(3-) + AMP + Met-tRNA(Met) <=> ATP + L-methionine zwitterion + tRNA(Met) | intracellular | 6.1.1.10 | M5M_07455 | -
MNXR55176_i: L-Cysteine:tRNA(Cys) ligase (AMP-forming) | H(+) + ATP + L-cysteine zwitterion + tRNA(Cys) <=> diphosphate(3-) + AMP + L-cysteinyl-tRNA(Cys) | intracellular | 6.1.1.16 | M5M_00480 | -
MNXR48610_i: L-Isoleucine:tRNA(Ile) ligase (AMP-forming) | H(+) + diphosphate(3-) + AMP + L-isoleucyl-tRNA(Ile) <=> L-isoleucine zwitterion + ATP + tRNA(Ile) | intracellular | 6.1.1.5 | M5M_08680 | -
MNXR48609_i: L-Histidine:tRNA(His) ligase (AMP-forming) | H(+) + diphosphate(3-) + AMP + L-histidyl-tRNA(His) <=> L-histidine zwitterion + ATP + tRNA(His) | intracellular | 6.1.1.21 | M5M_04690 | -
MNXR48614_i: L-Phenylalanine:tRNA(Ala) ligase (AMP-forming) | H(+) + diphosphate(3-) + AMP + L-phenylalanyl-tRNA(Phe) <=> ATP + tRNA(Phe) + L-phenylalanine | intracellular | 6.1.1.20 | M5M_02760 or M5M_02765 | -
MNXR48603_i: L-Arginine:tRNA(Arg) ligase (AMP-forming) | 2 H(+) + diphosphate(3-) + AMP + Arg-tRNA(Arg) <=> ATP + L-argininium(1+) + tRNA(Arg) | intracellular | 6.1.1.19 | M5M_18990 | -
MNXR35885_i: L-Glutamine:tRNA(Gln) ligase (AMP-forming) | H(+) + diphosphate(3-) + AMP + Gln-tRNA(Gln) <=> ATP + L-glutamine zwitterion + tRNA(Gln) | intracellular | 6.1.1.18 | M5M_00475 | -
MNXR59559_i: Glu-tRNA(Gln):L-glutamine amido-ligase(ADP-forming) | H2O + ATP + L-glutamine zwitterion + L-glutamyl-tRNA(Glu) <=> 2 H(+) + ADP + L-glutamate + Gln-tRNA(Gln) + phosphate | intracellular | 6.3.5.7 | M5M_17475 or M5M_17480 or M5M_17485 | -
MNXR36000_i: Asp-tRNA(Asn):L-glutamine amido-ligase (ADP-forming) | H2O + ATP + L-glutamine zwitterion + L-aspartyl-tRNA(Asn) <=> 2 H(+) + ADP + L-glutamate + Asn-tRNA(Asn) + phosphate | intracellular | 6.3.5.6 | M5M_17475 or M5M_17480 or M5M_17485 | -
MNXR48608_i: glycine:tRNA(Gly) ligase (AMP-forming) | H(+) + diphosphate(3-) + AMP + glycyl-tRNA(Gly) <=> glycine + ATP + tRNA(Gly) | intracellular | 6.1.1.14 | M5M_12410 or M5M_12415 | -
MNXR55086_i: L-Aspartate:tRNA(Asp) ligase (AMP-forming) | ATP + L-aspartate(1-) + tRNA(Asp) <=> diphosphate(3-) + AMP + L-aspartyl-tRNA(Asn) | intracellular | 6.1.1.12, 6.1.1.23 | M5M_19075 | -
MNXR48615_i: L-Serine:tRNA(Ser) ligase (AMP-forming) | H(+) + diphosphate(3-) + AMP + L-seryl-tRNA(Ser) <=> ATP + L-serine + tRNA(Ser) | intracellular | 6.1.1.11 | M5M_03080 | -
MNXR60695_i: L-serine:tRNASec ligase (AMP-forming) | H(+) + ATP + L-serine + tRNA(Sec) <=> diphosphate(3-) + AMP + L-seryl-tRNA(Sec) | intracellular | 6.1.1.11 | M5M_03080 | -
MNXR50045_i: L-Valine:tRNAVal ligase (AMP-forming) | H(+) + diphosphate(3-) + AMP + L-valyl-tRNA(Val) <=> L-valine zwitterion + ATP + tRNA(Val) | intracellular | 6.1.1.9 | M5M_05675 | -
MNXR39686_i: L-Alanine:tRNA(Ala) ligase (AMP-forming) | H(+) + diphosphate(3-) + AMP + Ala-tRNA(Ala) <=> ATP + L-alanine zwitterion + tRNA(Ala) | intracellular | 6.1.1.7 | M5M_00030 | -
MNXR55679_i: L-Lysine:tRNALys ligase (AMP-forming) | H(+) + ATP + L-lysinium(1+) + MNXM95609 <=> diphosphate(3-) + AMP + L-lysyl-tRNA(Lys) | intracellular | 6.1.1.6 | M5M_03400 | -
MNXR48616_i: L-Threonine:tRNA(Thr) ligase (AMP-forming) | H(+) + diphosphate(3-) + AMP + L-threonyl-tRNA(Thr) <=> L-threonine zwitterion + ATP + tRNA(Thr) | intracellular | 6.1.1.3 | M5M_02745 | -
MNXR48617_i: L-Tryptophan -tRNA(Trp) ligase (AMP-forming) | H(+) + diphosphate(3-) + AMP + L-tryptophyl-tRNA(Trp) <=> ATP + tRNA(Trp) + L-tryptophan zwitterion | intracellular | 6.1.1.2 | M5M_01365 | -
MNXR39679_i: L-Tyrosine:tRNA(Tyr) ligase (AMP-forming) | H(+) + diphosphate(3-) + AMP + L-tyrosyl-tRNA(Tyr) <=> ATP + L-tyrosine zwitterion + tRNA(Tyr) | intracellular | 6.1.1.1 | M5M_09395 | -
MNXR39691_i: L-proline:tRNA(Pro) ligase (AMP-forming) | H(+) + diphosphate(3-) + AMP + L-prolyl-tRNA(Pro) <=> L-proline + ATP + tRNA(Pro) | intracellular | 6.1.1.15 | M5M_05505 | -

Genes: M5M_12375, M5M_08680, M5M_04690, M5M_02760, M5M_02765, M5M_18990, M5M_00475, M5M_00480, M5M_12410, M5M_12415, M5M_19075, M5M_03080, M5M_07455, M5M_05675, M5M_00030, M5M_03400, M5M_02745, M5M_01365, M5M_09395, M5M_05505, M5M_17475, M5M_17480, M5M_17485